Path2Models BMID000000140339: Glycolysis / Gluconeogenesis
Organism: Methanohalophilus mahii (strain ATCC 35705 / DSM 5219 / SLP)
34 reactions and 52 genes.
The model assigns no subsystems; reactions are grouped by the KEGG pathway of their KEGG reaction, so a group may be only a fragment of its pathway. Arrows are two-way because the pipeline did not curate directions.

- D-fructofuranose 1,6-bisphosphate(4-) ⇌ D-glyceraldehyde 3-phosphate + glycerone phosphate in the intracellular. D-fructose-1,6-bisphosphate D-glyceraldehyde-3-phosphate-lyase (glycerone-phosphate-forming) (EC 4.1.2.13), encoded by MMAH_RS01015 or MMAH_RS01190 or MMAH_RS03495 or MetaCyc_GHP5_242_MONOMER or MetaCyc_GHP5_716_MONOMER. KEGG R01068, R01070.
- glycerone phosphate ⇌ D-glyceraldehyde 3-phosphate in the intracellular. D-glyceraldehyde-3-phosphate aldose-ketose-isomerase (EC 5.3.1.1), encoded by tpiA or MetaCyc_GHP5_236_MONOMER. KEGG R01015.
- H(+) + NADH(2-) + 3-phosphonato-D-glyceroyl phosphate(4-) ⇌ D-glyceraldehyde 3-phosphate + NAD(+) + phosphate in the intracellular. D-glyceraldehyde-3-phosphate:NAD+ oxidoreductase (phosphorylating) (EC 1.2.1.12, 1.2.1.13, 1.2.1.59), encoded by MMAH_RS05795. KEGG R01061.
- H(+) + 3-phosphonato-D-glyceroyl phosphate(4-) + NADPH ⇌ NADP(+) + D-glyceraldehyde 3-phosphate + phosphate in the intracellular. D-glyceraldehyde-3-phosphate:NADP+ oxidoreductase (phosphorylating) (EC 1.2.1.13, 1.2.1.59), encoded by MMAH_RS05795 or MetaCyc_GHP5_1196_MONOMER. KEGG R01063.
- 2 H(+) + 3-phospho-D-glycerate + 2 reduced ferredoxin ⇌ 2 oxidized ferredoxin + H2O + D-glyceraldehyde 3-phosphate in the intracellular. D-glyceraldehyde-3-phosphate:ferredoxin oxidoreductase (EC 1.2.7.5, 1.2.7.6), no gene assigned. KEGG R07159.
- H(+) + CO(2) + reduced ferredoxin + acetyl-CoA(4-) ⇌ CoA + oxidized ferredoxin + pyruvate in the intracellular. pyruvate:ferredoxin 2-oxidoreductase (CoA-acetylating) (EC 1.2.7.-, 1.2.7.1), encoded by MMAH_RS01730 or porD or porA or porB or MMAH_RS09665 or MetaCyc_GHP5_354_MONOMER or MetaCyc_GHP5_355_MONOMER or MetaCyc_GHP5_356_MONOMER or MetaCyc_GHP5_357_MONOMER. KEGG R01196.
- pyruvate + ATP ⇌ H(+) + ADP + phosphoenolpyruvate in the intracellular. ATP:pyruvate 2-O-phosphotransferase (EC 2.7.1.40), encoded by pyk or ndk or ppsA or MMAH_RS10675 or MetaCyc_GHP5_956_MONOMER. KEGG R00200.
- H2O + phosphoenolpyruvate ⇌ 2-phospho-D-glycerate in the intracellular. 2-phospho-D-glycerate hydro-lyase (phosphoenolpyruvate-forming) (EC 4.2.1.11), encoded by eno or MetaCyc_GHP5_2055_MONOMER. KEGG R00658.
- 3-phospho-D-glycerate ⇌ 2-phospho-D-glycerate in the intracellular. 2-Phospho-D-glycerate 2,3-phosphomutase (EC 5.4.2.1, 5.4.2.4), encoded by MMAH_RS01100 or gpmI or MetaCyc_GHP5_224_MONOMER or MetaCyc_GHP5_1901_MONOMER. KEGG R01518.
- CO(2) + ADP + phosphoenolpyruvate ⇌ ATP + oxaloacetate in the intracellular. ATP:oxaloacetate carboxy-lyase (transphosphorylating;phosphoenolpyruvate-forming) (EC 4.1.1.49), no gene assigned. KEGG R00341.
- H(+) + H(+) + pyruvate + Thiamine diphosphate ⇌ CO(2) + 2-Hydroxyethyl-ThPP in the intracellular. pyruvate:thiamin diphosphate acetaldehydetransferase (decarboxylating) (EC 1.2.4.1, 2.2.1.6, 4.1.1.1), encoded by MMAH_RS00720 or ilvN or MMAH_RS04230 or MMAH_RS09665 or MMAH_RS01730 or porD or porA or porB. KEGG R00014.
- H(+) + [Dihydrolipoyllysine-residue acetyltransferase] S-acetyldihydrolipoyllysine + Thiamine diphosphate ⇌ 2-Hydroxyethyl-ThPP + Enzyme N6-(lipoyl)lysine in the intracellular. R03270 (EC 1.2.4.1), encoded by MMAH_RS09665 or MMAH_RS01730 or porD or porA or porB. KEGG R03270.
- H(+) + NADH(2-) + Enzyme N6-(lipoyl)lysine ⇌ dihydrolipoylprotein + NAD(+) in the intracellular. enzyme N6-(dihydrolipoyl)lysine:NAD+ oxidoreductase (EC 1.8.1.4), encoded by MMAH_RS09665 or MMAH_RS02735 or MMAH_RS02740 or MMAH_RS01730 or porD or porA or porB. KEGG R07618.
- dihydrolipoylprotein + acetyl-CoA(4-) ⇌ CoA + [Dihydrolipoyllysine-residue acetyltransferase] S-acetyldihydrolipoyllysine in the intracellular. acetyl-CoA:enzyme N6-(dihydrolipoyl)lysine S-acetyltransferase (EC 2.3.1.12), encoded by MMAH_RS09665 or MMAH_RS01730 or porD or porA or porB. KEGG R02569.
- H2O + acetaldehyde + NAD(+) ⇌ 2 H(+) + NADH(2-) + acetate in the intracellular. Acetaldehyde:NAD+ oxidoreductase (EC 1.17.1.4, 1.2.1.18, 1.2.1.19, 1.2.1.21, 1.2.1.22, 1.2.1.24, 1.2.1.28, 1.2.1.3, 1.2.1.31, 1.2.1.32, 1.2.1.36, 1.2.1.39, 1.2.1.41, 1.2.1.46, 1.2.1.47, 1.2.1.48, 1.2.1.5, 1.2.1.69, 1.2.1.8, 1.5.1.12), encoded by MetaCyc_GHP5_174_MONOMER. KEGG R00710.
- diphosphate(3-) + AMP + acetyl-CoA(4-) ⇌ CoA + acetate + ATP in the intracellular. Acetate:CoA ligase (AMP-forming) (EC 6.2.1.1), encoded by MMAH_RS05075 or acs or MetaCyc_GHP5_1418_MONOMER. KEGG R00235.
- CoA + acetate + ATP ⇌ acetyl-CoA(4-) + ADP + phosphate in the intracellular. Acetate:CoA ligase (ADP-forming) (EC 6.2.1.13), encoded by MMAH_RS05075 or acs or MetaCyc_GHP5_1704_MONOMER. KEGG R00229.
- H(+) + NADH(2-) + acetaldehyde ⇌ ethanol + NAD(+) in the intracellular. ethanol:NAD+ oxidoreductase (EC 1.1.1.1, 1.1.1.6, 1.1.1.71, 1.1.1.78), no gene assigned. KEGG R00754.
- H2O + D-fructofuranose 1,6-bisphosphate(4-) ⇌ beta-D-fructofuranose 6-phosphate(2-) + phosphate in the intracellular. D-Fructose-1,6-bisphosphate 1-phosphohydrolase (EC 3.1.3.11), encoded by glpX or MMAH_RS08205 or pfkC or MetaCyc_GHP5_1197_MONOMER or MetaCyc_GHP5_1708_MONOMER. KEGG R00762, R04780.
- beta-D-fructofuranose 6-phosphate(2-) ⇌ alpha-D-glucose 6-phosphate(2-) in the intracellular. alpha-D-Glucose 6-phosphate ketol-isomerase (EC 5.3.1.9), encoded by MMAH_RS09015 or MetaCyc_GHP5_1861_MONOMER. KEGG R02740.
- alpha-D-glucose 6-phosphate(2-) ⇌ alpha-D-glucose 1-phosphate(2-) in the intracellular. alpha-D-Glucose 1-phosphate 1,6-phosphomutase (EC 5.4.2.10, 5.4.2.2, 5.4.2.5, 5.4.2.6, 5.4.2.8), encoded by glmM or MetaCyc_GHP5_54_MONOMER. KEGG R00959.
- alpha-D-glucose 6-phosphate(2-) ⇌ beta-D-glucose 6-phosphate(2-) in the intracellular. alpha-D-Glucose 6-phosphate ketol-isomerase (EC 5.1.3.15, 5.3.1.9), encoded by MMAH_RS09015. KEGG R02739.
- beta-D-fructofuranose 6-phosphate(2-) ⇌ beta-D-glucose 6-phosphate(2-) in the intracellular. D-glucose-6-phosphate aldose-ketose-isomerase (EC 5.3.1.9), encoded by MMAH_RS09015 or MetaCyc_GHP5_1861_MONOMER. KEGG R00771, R03321.
- H(+) + AMP + beta-D-glucose 6-phosphate(2-) ⇌ beta-D-glucose + ADP in the intracellular. ADP:D-glucose 6-phosphotransferase (EC 2.7.1.147), encoded by MMAH_RS08205 or pfkC or MetaCyc_GHP5_1696_MONOMER. KEGG R09086.
- H(+) + beta-D-glucose 6-phosphate(2-) + ADP ⇌ beta-D-glucose + ATP in the intracellular. ATP:beta-D-glucose 6-phosphotransferase (EC 2.7.1.1, 2.7.1.2), encoded by MMAH_RS08205 or pfkC. KEGG R01600.
- beta-D-glucose + an oligophosphate ⇌ an oligophosphate + beta-D-glucose 6-phosphate(2-) in the intracellular. Polyphosphate:D-glucose 6-phosphotransferase (EC 2.7.1.63), encoded by MMAH_RS08205 or pfkC. KEGG R02187.
- an oligophosphate + alpha-D-glucose ⇌ an oligophosphate + alpha-D-glucose 6-phosphate(2-) in the intracellular. Polyphosphate:D-glucose 6-phosphotransferase (EC 2.7.1.63), encoded by MMAH_RS08205 or pfkC. KEGG R02189.
- H(+) + AMP + alpha-D-glucose 6-phosphate(2-) ⇌ ADP + alpha-D-glucose in the intracellular. ADP:D-glucose 6-phosphotransferase (EC 2.7.1.147), encoded by MMAH_RS08205 or pfkC. KEGG R09085.
- H(+) + alpha-D-glucose 6-phosphate(2-) + ADP ⇌ ATP + alpha-D-glucose in the intracellular. ATP:alpha-D-glucose 6-phosphotransferase (EC 2.7.1.1, 2.7.1.2), encoded by MMAH_RS08205 or pfkC. KEGG R01786.
- H2O + alpha-D-glucose 6-phosphate(2-) ⇌ phosphate + alpha-D-glucose in the intracellular. alpha-D-Glucose 6-phosphate phosphohydrolase (EC 3.1.3.9), encoded by MMAH_RS08205 or pfkC. KEGG R01788.
- beta-D-glucose ⇌ alpha-D-glucose in the intracellular. D-glucose 1-epimerase (EC 5.1.3.3), no gene assigned. KEGG R01602.
- H(+) + AMP + D-fructofuranose 1,6-bisphosphate(4-) ⇌ ADP + beta-D-fructofuranose 6-phosphate(2-) in the intracellular. ADP:D-fructose-6-phosphate 1-phosphotransferase (EC 2.7.1.146), encoded by MMAH_RS08205 or pfkC or glpX or MetaCyc_GHP5_1695_MONOMER or MetaCyc_GHP5_1696_MONOMER. KEGG R05805, R09084.
- H(+) + D-fructofuranose 1,6-bisphosphate(4-) + ADP ⇌ ATP + beta-D-fructofuranose 6-phosphate(2-) in the intracellular. ATP:D-fructose-6-phosphate 1-phosphotransferase (EC 2.7.1.11), encoded by MMAH_RS08205 or pfkC or glpX. KEGG R00756, R04779.
- 3-phosphonato-D-glyceroyl phosphate(4-) + ADP ⇌ 3-phospho-D-glycerate + ATP in the intracellular. ATP:3-phospho-D-glycerate 1-phosphotransferase (EC 2.7.2.3), encoded by MMAH_RS08240 or MetaCyc_GHP5_1702_MONOMER. KEGG R01512.

Genes: MMAH_RS01015, MMAH_RS01190, MMAH_RS03495, MetaCyc_GHP5_242_MONOMER, MetaCyc_GHP5_716_MONOMER, pyk, ndk, ppsA, MMAH_RS10675, MetaCyc_GHP5_956_MONOMER, eno, MetaCyc_GHP5_2055_MONOMER, MMAH_RS01100, gpmI, MetaCyc_GHP5_224_MONOMER, MetaCyc_GHP5_1901_MONOMER, tpiA, MetaCyc_GHP5_236_MONOMER, glpX, MMAH_RS08205, pfkC, MetaCyc_GHP5_1197_MONOMER, MetaCyc_GHP5_1708_MONOMER, MMAH_RS09015, MetaCyc_GHP5_1861_MONOMER, glmM, MetaCyc_GHP5_54_MONOMER, MMAH_RS09665, MMAH_RS02735, MMAH_RS02740, MMAH_RS01730, porD, porA, porB, MMAH_RS08240, MetaCyc_GHP5_1702_MONOMER, MMAH_RS05795, MetaCyc_GHP5_1196_MONOMER, MetaCyc_GHP5_354_MONOMER, MetaCyc_GHP5_355_MONOMER, MetaCyc_GHP5_356_MONOMER, MetaCyc_GHP5_357_MONOMER, MMAH_RS05075, acs, MetaCyc_GHP5_1418_MONOMER, MetaCyc_GHP5_1695_MONOMER, MetaCyc_GHP5_1696_MONOMER, MMAH_RS00720, ilvN, MMAH_RS04230, MetaCyc_GHP5_1704_MONOMER, MetaCyc_GHP5_174_MONOMER